A KEGG organism pathway
Organism: Brucella abortus bv. 6 870 (Prokaryotes > Bacteria > Alphaproteobacteria > Brucella)
Derived from the reference map by orthology, which does not show that the pathway is active here.

## Reaction sequence 1
1. Uracil <=> 5,6-Dihydrouracil. 5,6-Dihydrouracil + NAD+ <=> Uracil + NADH + H+ (R00977, EC 1.3.1.1). Catalysed by dihydropyrimidine dehydrogenase (NAD+) subunit PreT: DO74_1553; dihydropyrimidine dehydrogenase (NAD+) subunit PreA: DO74_1555.
2. 5,6-Dihydrouracil <=> 3-Ureidopropionate. 5,6-Dihydrouracil + H2O <=> 3-Ureidopropionate (R02269, EC 3.5.2.2). Catalysed by dihydropyrimidinase: hydA (DO74_1558).
3. 3-Ureidopropionate <=> beta-Alanine. 3-Ureidopropionate + H2O <=> beta-Alanine + CO2 + Ammonia (R00905, EC 3.5.1.6). Catalysed by beta-ureidopropionase / N-carbamoyl-L-amino-acid hydrolase: DO74_1557.
4. New starting compound: Thymine => (R)-5,6-Dihydrothymine. (R)-5,6-Dihydrothymine + NAD+ <=> Thymine + NADH + H+ (R11026, EC 1.3.1.1). Catalysed by dihydropyrimidine dehydrogenase (NAD+) subunit PreT: DO74_1553; dihydropyrimidine dehydrogenase (NAD+) subunit PreA: DO74_1555.
5. (R)-5,6-Dihydrothymine => (R)-3-Ureidoisobutyrate. (R)-5,6-Dihydrothymine + H2O <=> (R)-3-Ureidoisobutyrate (R03055, EC 3.5.2.2). Catalysed by dihydropyrimidinase: hydA.
6. (R)-3-Ureidoisobutyrate => (R)-3-Amino-2-methylpropanoate. (R)-3-Ureidoisobutyrate + H2O <=> (R)-3-Amino-2-methylpropanoate + CO2 + Ammonia (R04666, EC 3.5.1.6). Catalysed by beta-ureidopropionase / N-carbamoyl-L-amino-acid hydrolase: DO74_1557.

## Further reactions
* Propanoyl-CoA <=> Propenoyl-CoA. Electron-transferring flavoprotein + Propanoyl-CoA <=> Reduced electron-transferring flavoprotein + Propenoyl-CoA (R04432, EC 1.3.8.1). Catalysed by butyryl-CoA dehydrogenase: DO74_3167.
* Propenoyl-CoA <=> 3-Hydroxypropionyl-CoA. 3-Hydroxypropionyl-CoA <=> Propenoyl-CoA + H2O (R03045, EC 4.2.1.17). Catalysed by enoyl-CoA hydratase: DO74_1861, DO74_2564; 3-hydroxyacyl-CoA dehydrogenase / enoyl-CoA hydratase / 3-hydroxybutyryl-CoA epimerase: DO74_2846.
* 3-Oxopropanoate => Acetyl-CoA. 3-Oxopropanoate + CoA + NAD+ <=> Acetyl-CoA + CO2 + NADH + H+ (R00705, EC 1.2.1.18, 1.2.1.27). Catalysed by malonate-semialdehyde dehydrogenase (acetylating) / methylmalonate-semialdehyde dehydrogenase: mmsA (DO74_110).
* 3-Oxopropanoate => Acetyl-CoA. 3-Oxopropanoate + CoA + NADP+ <=> Acetyl-CoA + CO2 + NADPH + H+ (R00706, EC 1.2.1.18). Catalysed by malonate-semialdehyde dehydrogenase (acetylating) / methylmalonate-semialdehyde dehydrogenase: mmsA.
* 3-Oxopropanoate <=> beta-Alanine. L-Alanine + 3-Oxopropanoate <=> Pyruvate + beta-Alanine (R00907, EC 2.6.1.18). Catalysed by beta-alanine--pyruvate transaminase: DO74_2721.
* beta-Alanine => Pantothenate. ATP + (R)-Pantoate + beta-Alanine <=> AMP + Diphosphate + Pantothenate (R02473, EC 6.3.2.1). Catalysed by pantoate--beta-alanine ligase: panC (DO74_1511).
* L-Aspartate => beta-Alanine. L-Aspartate <=> beta-Alanine + CO2 (R00489, EC 4.1.1.15). Catalysed by glutamate decarboxylase: DO74_2132.
* 3-Aminopropanal => beta-Alanine. 3-Aminopropanal + NAD+ + H2O <=> beta-Alanine + NADH + H+ (R00904, EC 1.2.1.3). Catalysed by aldehyde dehydrogenase (NAD+): DO74_1665, DO74_2633, aldA (DO74_2958).
* 4-Aminobutyraldehyde => 4-Aminobutanoate. 4-Aminobutyraldehyde + NAD+ + H2O <=> 4-Aminobutanoate + NADH + H+ (R02549, EC 1.2.1.3). Catalysed by aldehyde dehydrogenase (NAD+): DO74_1665, DO74_2633, aldA.

Name of this pathway: beta-Alanine metabolism - Brucella abortus bv. 6 870
KEGG pathway babr00410
Class: Metabolism > Metabolism of other amino acids

## Modules complete in this genome
* Pyrimidine degradation, uracil => beta-alanine, thymine => 3-aminoisobutanoate (M00046)
